AGORA2 Salmonella enterica subsp enterica serovar Enteritidis str 08 0128: Pentose and glucuronate interconversions
Organism: Salmonella enterica subsp enterica serovar Enteritidis str 08 0128
16 reactions and 19 genes.

reaction | equation | compartment | EC | gene rule | PMID
A5PISO: arabinose-5-phosphate isomerase | D-ribulose 5-phosphate(2-) <=> D-Arabinose 5-phosphate | cytosol | 5.3.1.13 | YS5_RS0120600 | -
ALTRH: altronate hydrolase | D-Altronate => 2-Dehydro-3-deoxy-D-gluconate + H2O | cytosol | 4.2.1.7 | YS5_RS0108815 | -
DDGLK: 2-dehydro-3-deoxygluconokinase | 2-Dehydro-3-deoxy-D-gluconate + ATP => 2-Dehydro-3-deoxy-D-gluconate 6-phosphate + ADP + H+ | cytosol | 2.7.1.178, 2.7.1.45 | YS5_RS0105965 | -
ARAI: L-arabinose isomerase | L-arabinose <=> L-Ribulose | cytosol | 5.3.1.4 | YS5_RS0114250 | -
GUI1: glucuronate isomerase (D-glucuronate) | D-glucuronate <=> D-Fructuronate | cytosol | 5.3.1.12 | YS5_RS0108050 | -
MANAO: Mannonate oxidoreductase | D-Mannonate + NAD+ <=> D-Fructuronate + H+ + NADH | cytosol | 1.1.1.57 | YS5_RS0107765 or YS5_RS0108045 or YS5_RS0102705 | -
GUI2: glucuronate isomerase (D-galacturonate) | D-Galacturonate <=> D-Tagaturonate | cytosol | 5.3.1.12 | YS5_RS0108050 | -
KG6PDC: 3-keto-L-gulonate 6-phosphate decarboxylase | 3-keto-L-gulonate-6-phosphate + H+ => CO2 + L-Xylulose 5-phosphate | cytosol | 4.1.1.85 | YS5_RS0112800 | -
RB5PE: L-ribulose-5-phosphate 3-epimerase | L-Ribulose 5-phosphate <=> L-Xylulose 5-phosphate | cytosol | 5.1.3.22, 5.-.-.- | 1182760.3.1069_38.peg or 1182760.3.2600_37.peg or 1182760.3.3906_38.peg or 1182760.3.438_38.peg | -
LCARRy: Lacaldehyde reductase (R-propane-1,2-diol forming), NADPH | H+ + (R)-lactaldehyde + NADPH <=> (R)-propane-1,2-diol + NADP+ | cytosol | 1.1.1.21 | YS5_RS0110705 | -
MNNH: D-mannonate hydrolyase | D-Mannonate => 2-Dehydro-3-deoxy-D-gluconate + H2O | cytosol | 4.2.1.8 | YS5_RS0108040 | -
RBP4E: L-ribulose-phosphate 4-epimerase | L-Ribulose 5-phosphate <=> D-xylulose 5-phosphate(2-) | cytosol | 5.1.3.4 | YS5_RS0114255 | -
RMK2: Rhamnulokinase | ATP + L-xylulose <=> ADP + H+ + L-Xylulose 1-phosphate | cytosol | 2.7.1.5 | YS5_RS0119425 | -
XYLI1: xylose isomerase | aldehydo-D-xylose <=> D-xylulose | cytosol | 5.3.1.5 | YS5_RS0106235 | -
3DGUR: 3-Dehydro-L-gulonate:NAD+ 2-oxidoreductase | 3-dehydro-L-gulonate + NADP+ <=> (4R,5S)-4,5,6-trihydroxy-2,3-dioxohexanoate + H+ + NADPH | cytosol | 1.1.1.130 | YS5_RS0106275 | -
DOGULNR: 2,3 dioxo-L-gulonate reductase | (4R,5S)-4,5,6-trihydroxy-2,3-dioxohexanoate + H+ + NADH => 3-dehydro-L-gulonate + NAD+ | cytosol | 1.1.1.- | YS5_RS0106275 | -

Genes: YS5_RS0106275, YS5_RS0120600, YS5_RS0108815, YS5_RS0114250, YS5_RS0105965, YS5_RS0108050, YS5_RS0112800, YS5_RS0110705, YS5_RS0107765, YS5_RS0108045, YS5_RS0102705, YS5_RS0108040, 1182760.3.1069_38.peg, 1182760.3.2600_37.peg, 1182760.3.3906_38.peg, 1182760.3.438_38.peg, YS5_RS0114255, YS5_RS0119425, YS5_RS0106235